One subsystem of Lactobacillus salivarius strain KLW008 (Tjmoutinho/Lactobacillus), a genome-scale metabolic model of Ligilactobacillus salivarius: 3 reactions and 3 genes.
The model file names no subsystems; reactions are grouped by the subsystem or pathway that their identifiers have in BiGG, VMH, KEGG or MetaCyc, so a group may be only a fragment of its pathway.

reaction | equation | compartment | EC | gene rule | PMID
glutamate racemase | L-Glutamate <=> D-Glutamate | cytosol | 5.1.1.3 | 1624__SBML_DOTbSBML_DOT__peg_._1372 or 1624__SBML_DOTbSBML_DOT__peg_._1393 | -
UDP-N-acetylmuramoyl-L-alanine:D-glutamate ligase(ADP-forming) | ATP + D-Glutamate + UDP-N-acetylmuramoyl-L-alanine => ADP + Phosphate + H+ + UDP-N-acetylmuramoyl-L-alanyl-D-glutamate | cytosol | 6.3.2.9 | 1624__SBML_DOTbSBML_DOT__peg_._344 | -
UDP-N-acetylmuramate:L-alanine ligase (ADP-forming) | ATP + L-Alanine + UDP-MurNAc => ADP + Phosphate + H+ + UDP-N-acetylmuramoyl-L-alanine | cytosol | 6.3.2.8 | - | -

Genes: 1624__SBML_DOTbSBML_DOT__peg_._344, 1624__SBML_DOTbSBML_DOT__peg_._1372, 1624__SBML_DOTbSBML_DOT__peg_._1393

Subsystem: D-Glutamine and D-glutamate metabolism